Pathway: Fatty acid metabolism - Bacillus sp. Man122
KEGG pathway bacm01212
Organism: Bacillus sp. Man122 (Prokaryotes > Bacteria > Bacilli > Bacillus)
The steps and any description are KEGG's general ones. This genome's genes are matched to them by orthology.
Only part of this genome's gene assignments is listed here.
Class: Pathway map

## Reactions
- Acetyl-[acyl-carrier protein] + Malonyl-[acyl-carrier protein] => Acetoacetyl-[acp]. Acetyl-[acyl-carrier protein] + Malonyl-[acyl-carrier protein] <=> Acetoacetyl-[acp] + CO2 + Acyl-carrier protein (R04355, EC 2.3.1.179). Catalysed by 3-oxoacyl-[acyl-carrier-protein] synthase II: fabF (MAK48_06150).
- But-2-enoyl-[acyl-carrier protein] => Butyryl-[acp]. Butyryl-[acp] + NAD+ <=> But-2-enoyl-[acyl-carrier protein] + NADH + H+ (R04429, EC 1.3.1.9). Catalysed by enoyl-[acyl-carrier protein] reductase I: fabI (MAK48_06355).
- But-2-enoyl-[acyl-carrier protein] => Butyryl-[acp]. Butyryl-[acp] + NADP+ <=> But-2-enoyl-[acyl-carrier protein] + NADPH + H+ (R04430, EC 1.3.1.10). Catalysed by enoyl-[acyl-carrier protein] reductase I: fabI.
- Butyryl-[acp] + Malonyl-[acyl-carrier protein] => 3-Oxohexanoyl-[acp]. Butyryl-[acp] + Malonyl-[acyl-carrier protein] <=> 3-Oxohexanoyl-[acp] + CO2 + Acyl-carrier protein (R04952, EC 2.3.1.179). Catalysed by 3-oxoacyl-[acyl-carrier-protein] synthase II: fabF.
- trans-Hex-2-enoyl-[acp] => Hexanoyl-[acp]. Hexanoyl-[acp] + NAD+ <=> trans-Hex-2-enoyl-[acp] + NADH + H+ (R04955, EC 1.3.1.9). Catalysed by enoyl-[acyl-carrier protein] reductase I: fabI.
- trans-Hex-2-enoyl-[acp] => Hexanoyl-[acp]. Hexanoyl-[acp] + NADP+ <=> trans-Hex-2-enoyl-[acp] + NADPH + H+ (R04956, EC 1.3.1.10). Catalysed by enoyl-[acyl-carrier protein] reductase I: fabI.
- Hexanoyl-[acp] + Malonyl-[acyl-carrier protein] => 3-Oxooctanoyl-[acp]. Hexanoyl-[acp] + Malonyl-[acyl-carrier protein] <=> 3-Oxooctanoyl-[acp] + CO2 + Acyl-carrier protein (R04957, EC 2.3.1.179). Catalysed by 3-oxoacyl-[acyl-carrier-protein] synthase II: fabF.
- trans-Oct-2-enoyl-[acp] => Octanoyl-[acp]. Octanoyl-[acp] + NAD+ <=> trans-Oct-2-enoyl-[acp] + NADH + H+ (R04958, EC 1.3.1.9). Catalysed by enoyl-[acyl-carrier protein] reductase I: fabI.
- trans-Oct-2-enoyl-[acp] => Octanoyl-[acp]. Octanoyl-[acp] + NADP+ <=> trans-Oct-2-enoyl-[acp] + NADPH + H+ (R04959, EC 1.3.1.10). Catalysed by enoyl-[acyl-carrier protein] reductase I: fabI.
- Octanoyl-[acp] + Malonyl-[acyl-carrier protein] => 3-Oxodecanoyl-[acp]. Octanoyl-[acp] + Malonyl-[acyl-carrier protein] <=> 3-Oxodecanoyl-[acp] + CO2 + Acyl-carrier protein (R04960, EC 2.3.1.179). Catalysed by 3-oxoacyl-[acyl-carrier-protein] synthase II: fabF.
- trans-Dec-2-enoyl-[acp] => Decanoyl-[acp]. Decanoyl-[acp] + NAD+ <=> trans-Dec-2-enoyl-[acp] + NADH + H+ (R04961, EC 1.3.1.9). Catalysed by enoyl-[acyl-carrier protein] reductase I: fabI.
- trans-Dec-2-enoyl-[acp] => Decanoyl-[acp]. Decanoyl-[acp] + NADP+ <=> trans-Dec-2-enoyl-[acp] + NADPH + H+ (R04962, EC 1.3.1.10). Catalysed by enoyl-[acyl-carrier protein] reductase I: fabI.
- Decanoyl-[acp] + Malonyl-[acyl-carrier protein] => 3-Oxododecanoyl-[acp]. Decanoyl-[acp] + Malonyl-[acyl-carrier protein] <=> 3-Oxododecanoyl-[acp] + CO2 + Acyl-carrier protein (R04963, EC 2.3.1.179). Catalysed by 3-oxoacyl-[acyl-carrier-protein] synthase II: fabF.
- trans-Dodec-2-enoyl-[acp] => Dodecanoyl-[acyl-carrier protein]. Dodecanoyl-[acyl-carrier protein] + NAD+ <=> trans-Dodec-2-enoyl-[acp] + NADH + H+ (R04724, EC 1.3.1.9). Catalysed by enoyl-[acyl-carrier protein] reductase I: fabI.
- trans-Dodec-2-enoyl-[acp] => Dodecanoyl-[acyl-carrier protein]. Dodecanoyl-[acyl-carrier protein] + NADP+ <=> trans-Dodec-2-enoyl-[acp] + NADPH + H+ (R04725, EC 1.3.1.10). Catalysed by enoyl-[acyl-carrier protein] reductase I: fabI.
- Dodecanoyl-[acyl-carrier protein] + Malonyl-[acyl-carrier protein] => 3-Oxotetradecanoyl-[acp]. Dodecanoyl-[acyl-carrier protein] + Malonyl-[acyl-carrier protein] <=> 3-Oxotetradecanoyl-[acp] + CO2 + Acyl-carrier protein (R04726, EC 2.3.1.179). Catalysed by 3-oxoacyl-[acyl-carrier-protein] synthase II: fabF.
- trans-Tetradec-2-enoyl-[acp] => Tetradecanoyl-[acp]. Tetradecanoyl-[acp] + NAD+ <=> trans-Tetradec-2-enoyl-[acp] + NADH + H+ (R04966, EC 1.3.1.9). Catalysed by enoyl-[acyl-carrier protein] reductase I: fabI.
- trans-Tetradec-2-enoyl-[acp] => Tetradecanoyl-[acp]. Tetradecanoyl-[acp] + NADP+ <=> trans-Tetradec-2-enoyl-[acp] + NADPH + H+ (R04967, EC 1.3.1.10). Catalysed by enoyl-[acyl-carrier protein] reductase I: fabI.
- Tetradecanoyl-[acp] + Malonyl-[acyl-carrier protein] => 3-Oxohexadecanoyl-[acp]. Tetradecanoyl-[acp] + Malonyl-[acyl-carrier protein] <=> 3-Oxohexadecanoyl-[acp] + CO2 + Acyl-carrier protein (R04968, EC 2.3.1.179). Catalysed by 3-oxoacyl-[acyl-carrier-protein] synthase II: fabF.
- trans-Hexadec-2-enoyl-[acp] => Hexadecanoyl-[acp]. Hexadecanoyl-[acp] + NAD+ <=> trans-Hexadec-2-enoyl-[acp] + NADH + H+ (R04969, EC 1.3.1.9). Catalysed by enoyl-[acyl-carrier protein] reductase I: fabI.
- trans-Hexadec-2-enoyl-[acp] => Hexadecanoyl-[acp]. Hexadecanoyl-[acp] + NADP+ <=> trans-Hexadec-2-enoyl-[acp] + NADPH + H+ (R04970, EC 1.3.1.10). Catalysed by enoyl-[acyl-carrier protein] reductase I: fabI.
- Hexanoyl-CoA => trans-Hex-2-enoyl-CoA. Hexanoyl-CoA + FAD <=> trans-Hex-2-enoyl-CoA + FADH2 (R04751, EC 1.3.8.1). Catalysed by butyryl-CoA dehydrogenase: acdA (MAK48_19200).
- Butanoyl-CoA <=> Crotonoyl-CoA. Butanoyl-CoA + FAD <=> FADH2 + Crotonoyl-CoA (R01175, EC 1.3.8.1). Catalysed by butyryl-CoA dehydrogenase: acdA.
- Acetyl-CoA => Malonyl-CoA. ATP + Acetyl-CoA + HCO3- <=> ADP + Orthophosphate + Malonyl-CoA (R00742, EC 6.4.1.2). Catalysed by acetyl-CoA carboxylase carboxyl transferase subunit beta: accD (MAK48_14955).
- Acetyl-CoA + Malonyl-[acyl-carrier protein] => Acetoacetyl-[acp]. Acetyl-CoA + Malonyl-[acyl-carrier protein] <=> Acetoacetyl-[acp] + CoA + CO2 (R10707, EC 2.3.1.180). Catalysed by 3-oxoacyl-[acyl-carrier-protein] synthase III: fabHB (MAK48_05550), fabH (MAK48_06145).
- Hexadecanoic acid => Palmitoyl-CoA. ATP + Hexadecanoic acid + CoA <=> AMP + Palmitoyl-CoA + Diphosphate (R01280, EC 6.2.1.3). Catalysed by long-chain-fatty-acid---CoA ligase: lcfB (MAK48_05600), lcfA (MAK48_14625).
- Hexadecanoyl-[acp] => 3-Oxostearoyl-[acp]. Hexadecanoyl-[acp] + Malonyl-[acyl-carrier protein] <=> 3-Oxostearoyl-[acp] + Acyl-carrier protein + CO2 (R07762, EC 2.3.1.179). Catalysed by 3-oxoacyl-[acyl-carrier-protein] synthase II: fabF.
- (2E)-Octadecenoyl-[acp] => Octadecanoyl-[acyl-carrier protein]. (2E)-Octadecenoyl-[acp] + NADH + H+ <=> Octadecanoyl-[acyl-carrier protein] + NAD+ (R07765, EC 1.3.1.9). Catalysed by enoyl-[acyl-carrier protein] reductase I: fabI.

## Modules complete in this genome
- beta-Oxidation, acyl-CoA synthesis (M00086)
